One subsystem of AGORA2 Escherichia coli P0304777 15, a genome-scale metabolic model of Escherichia coli P0304777 15, version 2.01: 9 reactions and 8 genes.

1. Ferrochelatase, Cytosol
   Fe2+ + Protoporphyrin => 2 proton + Protoheme  (cytosol)
   Genes: ECP030477715_RS04130

2. Heme O synthase, EC 2.5.1.-
   Farnesyl diphosphate + Water + Protoheme => Heme O + Diphosphate  (cytosol)
   Genes: ECP030477715_RS03890

3. glutamate-1-semialdehyde aminotransferase, EC 5.4.3.8
   L-Glutamate 1-semialdehyde <=> 5-Amino-4-oxopentanoate  (cytosol)
   Genes: ECP030477715_RS02550

4. Porphobilinogen Synthase, EC 4.2.1.24
   2 5-Amino-4-oxopentanoate => 2 Water + proton + Porphobilinogen  (cytosol)
   Genes: ECP030477715_RS03595

5. Hydroxymethylbilane Synthase, EC 2.5.1.61, 4.3.1.8
   Water + 4 Porphobilinogen => Hydroxymethylbilane + 4 Ammonium  (cytosol)
   Genes: ECP030477715_RS22500

6. Uroporphyrinogen-Iii Synthase, EC 4.2.1.75
   Hydroxymethylbilane => Water + Uroporphyrinogen III  (cytosol)
   Genes: ECP030477715_RS22495

7. Uroporphyrinogen Decarboxylase (Uroporphyrinogen Iii), EC 4.1.1.37
   4 proton + Uroporphyrinogen III => 4 Carbon dioxide + Coproporphyrinogen III  (cytosol)
   Genes: ECP030477715_RS23550

8. Coproporphyrinogen Oxidase (O2 Required), EC 1.3.3.3
   Coproporphyrinogen III + 2 proton + O2 => 2 Carbon dioxide + 2 Water + Protoporphyrinogen IX  (cytosol)
   Genes: ECP030477715_RS14890

9. uroporphyrinogen decarboxylase (uroporphyrinogen I), EC 4.1.1.37
   UroporphyrinogenI + 4 proton => 4 Carbon dioxide + Coproporphyrinogen I  (cytosol)
   Genes: ECP030477715_RS23550

Genes: ECP030477715_RS14890, ECP030477715_RS04130, ECP030477715_RS02550, ECP030477715_RS03890, ECP030477715_RS22500, ECP030477715_RS03595, ECP030477715_RS22495, ECP030477715_RS23550

Subsystem: Heme synthesis